The Consensus Genome-Scale Metabolic Model of Yeast (hongzhonglu/digital_cell_course): Transport [erm, gm]
Organism: Saccharomyces cerevisiae S288C
24 reactions.

1. diglyceride (1-16:0, 2-16:1) transport, ER membrane-Golgi membrane (r_3789)
   diglyceride (1-16:0, 2-16:1) [endoplasmic reticulum membrane] ⇌ diglyceride (1-16:0, 2-16:1) [Golgi membrane]

2. diglyceride (1-16:1, 2-16:1) transport, ER membrane-Golgi membrane (r_3790)
   diglyceride (1-16:1, 2-16:1) [endoplasmic reticulum membrane] ⇌ diglyceride (1-16:1, 2-16:1) [Golgi membrane]

3. diglyceride (1-18:0, 2-16:1) transport, ER membrane-Golgi membrane (r_3791)
   diglyceride (1-18:0, 2-16:1) [endoplasmic reticulum membrane] ⇌ diglyceride (1-18:0, 2-16:1) [Golgi membrane]

4. diglyceride (1-18:1, 2-16:1) transport, ER membrane-Golgi membrane (r_3792)
   diglyceride (1-18:1, 2-16:1) [endoplasmic reticulum membrane] ⇌ diglyceride (1-18:1, 2-16:1) [Golgi membrane]

5. diglyceride (1-16:0, 2-18:1) transport, ER membrane-Golgi membrane (r_3793)
   diglyceride (1-16:0, 2-18:1) [endoplasmic reticulum membrane] ⇌ diglyceride (1-16:0, 2-18:1) [Golgi membrane]

6. diglyceride (1-16:1, 2-18:1) transport, ER membrane-Golgi membrane (r_3794)
   diglyceride (1-16:1, 2-18:1) [endoplasmic reticulum membrane] ⇌ diglyceride (1-16:1, 2-18:1) [Golgi membrane]

7. diglyceride (1-18:0, 2-18:1) transport, ER membrane-Golgi membrane (r_3795)
   diglyceride (1-18:0, 2-18:1) [endoplasmic reticulum membrane] ⇌ diglyceride (1-18:0, 2-18:1) [Golgi membrane]

8. diglyceride (1-18:1, 2-18:1) transport, ER membrane-Golgi membrane (r_3796)
   diglyceride (1-18:1, 2-18:1) [endoplasmic reticulum membrane] ⇌ diglyceride (1-18:1, 2-18:1) [Golgi membrane]

9. phosphatidate (1-16:0, 2-16:1) transport, ER membrane-Golgi membrane (r_3797)
   phosphatidate (1-16:0, 2-16:1) [endoplasmic reticulum membrane] ⇌ phosphatidate (1-16:0, 2-16:1) [Golgi membrane]

10. phosphatidate (1-16:1, 2-16:1) transport, ER membrane-Golgi membrane (r_3798)
   phosphatidate (1-16:1, 2-16:1) [endoplasmic reticulum membrane] ⇌ phosphatidate (1-16:1, 2-16:1) [Golgi membrane]

11. phosphatidate (1-18:0, 2-16:1) transport, ER membrane-Golgi membrane (r_3799)
   phosphatidate (1-18:0, 2-16:1) [endoplasmic reticulum membrane] ⇌ phosphatidate (1-18:0, 2-16:1) [Golgi membrane]

12. phosphatidate (1-18:1, 2-16:1) transport, ER membrane-Golgi membrane (r_3800)
   phosphatidate (1-18:1, 2-16:1) [endoplasmic reticulum membrane] ⇌ phosphatidate (1-18:1, 2-16:1) [Golgi membrane]

13. phosphatidate (1-16:0, 2-18:1) transport, ER membrane-Golgi membrane (r_3801)
   phosphatidate (1-16:0, 2-18:1) [endoplasmic reticulum membrane] ⇌ phosphatidate (1-16:0, 2-18:1) [Golgi membrane]

14. phosphatidate (1-16:1, 2-18:1) transport, ER membrane-Golgi membrane (r_3802)
   phosphatidate (1-16:1, 2-18:1) [endoplasmic reticulum membrane] ⇌ phosphatidate (1-16:1, 2-18:1) [Golgi membrane]

15. phosphatidate (1-18:0, 2-18:1) transport, ER membrane-Golgi membrane (r_3803)
   phosphatidate (1-18:0, 2-18:1) [endoplasmic reticulum membrane] ⇌ phosphatidate (1-18:0, 2-18:1) [Golgi membrane]

16. phosphatidate (1-18:1, 2-18:1) transport, ER membrane-Golgi membrane (r_3804)
   phosphatidate (1-18:1, 2-18:1) [endoplasmic reticulum membrane] ⇌ phosphatidate (1-18:1, 2-18:1) [Golgi membrane]

17. 1-phosphatidyl-1D-myo-inositol (1-16:0, 2-16:1) transport, ER membrane-Golgi membrane (r_3805)
   1-phosphatidyl-1D-myo-inositol (1-16:0, 2-16:1) [endoplasmic reticulum membrane] ⇌ 1-phosphatidyl-1D-myo-inositol (1-16:0, 2-16:1) [Golgi membrane]

18. 1-phosphatidyl-1D-myo-inositol (1-16:1, 2-16:1) transport, ER membrane-Golgi membrane (r_3806)
   1-phosphatidyl-1D-myo-inositol (1-16:1, 2-16:1) [endoplasmic reticulum membrane] ⇌ 1-phosphatidyl-1D-myo-inositol (1-16:1, 2-16:1) [Golgi membrane]

19. 1-phosphatidyl-1D-myo-inositol (1-18:0, 2-16:1) transport, ER membrane-Golgi membrane (r_3807)
   1-phosphatidyl-1D-myo-inositol (1-18:0, 2-16:1) [endoplasmic reticulum membrane] ⇌ 1-phosphatidyl-1D-myo-inositol (1-18:0, 2-16:1) [Golgi membrane]

20. 1-phosphatidyl-1D-myo-inositol (1-18:1, 2-16:1) transport, ER membrane-Golgi membrane (r_3808)
   1-phosphatidyl-1D-myo-inositol (1-18:1, 2-16:1) [endoplasmic reticulum membrane] ⇌ 1-phosphatidyl-1D-myo-inositol (1-18:1, 2-16:1) [Golgi membrane]

21. 1-phosphatidyl-1D-myo-inositol (1-16:0, 2-18:1) transport, ER membrane-Golgi membrane (r_3809)
   1-phosphatidyl-1D-myo-inositol (1-16:0, 2-18:1) [endoplasmic reticulum membrane] ⇌ 1-phosphatidyl-1D-myo-inositol (1-16:0, 2-18:1) [Golgi membrane]

22. 1-phosphatidyl-1D-myo-inositol (1-16:1, 2-18:1) transport, ER membrane-Golgi membrane (r_3810)
   1-phosphatidyl-1D-myo-inositol (1-16:1, 2-18:1) [endoplasmic reticulum membrane] ⇌ 1-phosphatidyl-1D-myo-inositol (1-16:1, 2-18:1) [Golgi membrane]

23. 1-phosphatidyl-1D-myo-inositol (1-18:0, 2-18:1) transport, ER membrane-Golgi membrane (r_3811)
   1-phosphatidyl-1D-myo-inositol (1-18:0, 2-18:1) [endoplasmic reticulum membrane] ⇌ 1-phosphatidyl-1D-myo-inositol (1-18:0, 2-18:1) [Golgi membrane]

24. 1-phosphatidyl-1D-myo-inositol (1-18:1, 2-18:1) transport, ER membrane-Golgi membrane (r_3812)
   1-phosphatidyl-1D-myo-inositol (1-18:1, 2-18:1) [endoplasmic reticulum membrane] ⇌ 1-phosphatidyl-1D-myo-inositol (1-18:1, 2-18:1) [Golgi membrane]